One subsystem of SRR9220596.asm1 (Gibbons-Lab/2021_microbiome_course_data), a genome-scale metabolic model of an organism or community that the file does not name: 8 reactions and 11 genes.
The model file names no subsystems; reactions are grouped by the subsystem or pathway that their identifiers have in BiGG, VMH, KEGG or MetaCyc, so a group may be only a fragment of its pathway.

- Isocitrate -> Glyoxylate + Succinate in the cytosol. Isocitrate lyase (EC 4.1.3.1), encoded by k141_46_4.
- Acetyl-CoA + Glyoxylate + H2O -> CoA + H+ + L-Malate in the cytosol. Malate synthase (EC 2.3.3.9), encoded by k141_46_3 or k141_62_22.
- L-Malate + NAD+ -> CO2 + NADH + Pyruvate in the cytosol. Malic enzyme (NAD) (EC 1.1.1.38, 1.1.1.39), encoded by k141_106_15 or k141_236_132.
- L-Malate + NADP+ -> CO2 + NADPH + Pyruvate in the cytosol. Malic enzyme (NADP) (EC 1.1.1.40), encoded by k141_106_15 or k141_236_132.
- H2O + Diphosphate -> H+ + 2 Phosphate in the cytosol. Inorganic diphosphatase (EC 3.6.1.1), encoded by k141_176_23 or k141_181_11 or k141_236_87 or k141_337_19.
- H2O + Inorganic triphosphate -> H+ + Phosphate + Diphosphate in the cytosol. Inorganic triphosphatase (EC 3.6.1.25), encoded by k141_176_23 or k141_236_87.
- CO2 + H2O + Phosphoenolpyruvate -> H+ + Oxaloacetate + Phosphate in the cytosol. Phosphoenolpyruvate carboxylase (EC 4.1.1.31), encoded by k141_67_23.
- ATP + Oxaloacetate -> ADP + CO2 + Phosphoenolpyruvate in the cytosol. Phosphoenolpyruvate carboxykinase (EC 4.1.1.49), encoded by k141_138_121.

Subsystem: Anaplerotic Reactions